Glycerophospholipid metabolism in Neisseria meningitidis serogroup B (strain M01-240355)
Subsystem of Path2Models BMID000000142494, a genome-scale metabolic model of Neisseria meningitidis serogroup B (strain M01-240355). It holds 18 reactions and 12 genes.
The model assigns no subsystems; reactions are grouped by the KEGG pathway of their KEGG reaction, so a group may be only a fragment of its pathway. Arrows are two-way because the pipeline did not curate directions.

reaction | equation | compartment | EC | gene rule | PMID
MNXR58187_i: CDP-diacylglycerol:L-serine 3-phosphatidyltransferase | H(+) + CMP + 3-sn-phosphatidyl-L-serine <-> a CDP-diacylglycerol + L-serine | intracellular | 2.7.8.8 | NMBM01240355_1257 | -
MNXR5890_i: CTP:phosphatidate cytidyltransferase | H(+) + diphosphate(3-) + a CDP-diacylglycerol <-> H(+) + a 1,2-diacylglycerol-3-phosphate + CTP(3-) | intracellular | 2.7.7.41 | NMBM01240355_0188 | -
MNXR7806_i: acyl-CoA:1-acyl-sn-glycerol-3-phosphate 2-O-acyltransferase | a 1,2-diacylglycerol-3-phosphate + CoA <-> 1-acyl-sn-glycerol 3-phosphate + acyl-CoA | intracellular | 2.3.1.51 | NMBM01240355_1234 or NMBM01240355_1968 | -
MNXR6027_i: acyl-CoA:sn-glycerol-3-phosphate 1-O-acyltransferase | CoA + 1-acyl-sn-glycerol 3-phosphate <-> acyl-CoA + sn-glycerol 3-phosphate(2-) | intracellular | 2.3.1.15 | NMBM01240355_1032 or NMBM01240355_1840 | -
MNXR2438_i: sn-Glycerol-3-phosphate:NAD+ 2-oxidoreductase | H(+) + NADH(2-) + glycerone phosphate <-> sn-glycerol 3-phosphate(2-) + NAD(+) | intracellular | 1.1.1.261, 1.1.1.8, 1.1.1.94 | NMBM01240355_1995 | -
MNXR2439_i: sn-Glycerol-3-phosphate:NADP+ 2-oxidoreductase | H(+) + NADPH + glycerone phosphate <-> NADP(+) + sn-glycerol 3-phosphate(2-) | intracellular | 1.1.1.261, 1.1.1.94 | NMBM01240355_1995 | -
MNXR56093_i: Phosphatidylglycerophosphate phosphohydrolase | H2O + 3-(3-sn-phosphatidyl)-sn-glycerol 1-phosphate <-> sn-glycerol 3-phosphate(2-) + phosphate | intracellular | 3.1.3.27 | NMBM01240355_0392 | -
MNXR1099_i: CDP-diacylglycerol:sn-glycerol-3-phosphate 3-phosphatidyltransferase | H(+) + CMP + 3-(3-sn-phosphatidyl)-sn-glycerol 1-phosphate <-> a CDP-diacylglycerol + sn-glycerol 3-phosphate(2-) | intracellular | 2.7.8.5 | NMBM01240355_1520 | -
MNXR1417_i: ATP:1,2-diacylglycerol 3-phosphotransferase | H(+) + a 1,2-diacylglycerol-3-phosphate + ADP <-> ATP + 1,2-diacyl-sn-glycerol | intracellular | 2.7.1.107 | NMBM01240355_1470 | -
MNXR4097_i: 1,2-diacyl-sn-glycerol 3-phosphate phosphohydrolase | 1,2-diacyl-sn-glycerol + phosphate <-> a 1,2-diacylglycerol-3-phosphate + H2O | intracellular | 3.1.3.4, 3.1.3.81 | NMBM01240355_1470 | -
MNXR61271_i: CTP:1,2-diacyl-sn-glycerol 3-phosphotransferase | H(+) + a 1,2-diacylglycerol-3-phosphate + CDP <-> 1,2-diacyl-sn-glycerol + CTP(3-) | intracellular | 2.7.1.174 | NMBM01240355_1470 | -
MNXR57369_i: L-1-phosphatidylethanolamine:L-serine phosphatidyltransferase | ethanolamine + 3-sn-phosphatidyl-L-serine <-> sn-glycero-3-phosphoethanolamine zwitterion + L-serine | intracellular | 2.7.8.29 | NMBM01240355_0961 | -
MNXR56216_i: Phosphatidylethanolamine 2-acylhydrolase | H2O + sn-glycero-3-phosphoethanolamine zwitterion <-> H(+) + fatty acid anion + 1-acyl-sn-glycero-3-phosphoethanolamine | intracellular | 3.1.1.4 | NMBM01240355_0472 | -
MNXR56256_i: Phosphatidylcholine 1-acylhydrolase | H(+) + 2-acylglycerophosphocholine + fatty acid anion <-> H(+) + a 1,2-diacyl-sn-glycero-3-phosphocholine + H2O | intracellular | 3.1.1.32 | NMBM01240355_0472 | -
MNXR59236_i: Phosphatidylcholine 2-acylhydrolase | H(+) + fatty acid anion + 1-acylglycerophosphocholine <-> H(+) + a 1,2-diacyl-sn-glycero-3-phosphocholine + H2O | intracellular | 3.1.1.4 | NMBM01240355_0472 | -
MNXR59587_i: Phosphatidylserine 1-acylhydrolase | H2O + 3-sn-phosphatidyl-L-serine <-> 2-acyl-sn-glycero-3-phosphoserine + fatty acid anion | intracellular | 3.1.1.32 | NMBM01240355_0472 | -
MNXR56235_i: Phosphatidylethanolamine 1-acylhydrolase | H2O + sn-glycero-3-phosphoethanolamine zwitterion <-> H(+) + fatty acid anion + 2-acyl-sn-glycero-3-phosphoethanolamine | intracellular | 3.1.1.32 | NMBM01240355_0472 | -
MNXR56304_i: Phsophatidyl-L-serine carboxy-lyase | H(+) + 3-sn-phosphatidyl-L-serine <-> CO(2) + sn-glycero-3-phosphoethanolamine zwitterion | intracellular | 4.1.1.65 | NMBM01240355_0961 | -

Genes: NMBM01240355_1257, NMBM01240355_1234, NMBM01240355_1968, NMBM01240355_1032, NMBM01240355_1840, NMBM01240355_1470, NMBM01240355_0472, NMBM01240355_1995, NMBM01240355_0392, NMBM01240355_0188, NMBM01240355_0961, NMBM01240355_1520